# Biosynthesis of nucleotide sugars - Natrinema pellirubrum
KEGG pathway npe01250
Organism: Natrinema pellirubrum (Prokaryotes > Archaea > Methanobacteriota > Natrinema)
The steps and any description are KEGG's general ones. This genome's genes are matched to them by orthology.
Class: Pathway map

## UDP-GlcNAc biosynthesis, prokaryotes, Fru-6P => UDP-GlcNAc (module M00909, complete in this genome)
Step 1: D-Fructose 6-phosphate => D-Glucosamine 6-phosphate. L-Glutamine + D-Fructose 6-phosphate <=> L-Glutamate + D-Glucosamine 6-phosphate (R00768, EC 2.6.1.16). Catalysed by glutamine---fructose-6-phosphate transaminase (isomerizing): Natpe_1269, Natpe_3025.
Step 2: D-Glucosamine 6-phosphate => alpha-D-Glucosamine 1-phosphate. alpha-D-Glucosamine 1-phosphate <=> D-Glucosamine 6-phosphate (R02060, EC 5.4.2.10). Catalysed by phosphoglucosamine mutase: Natpe_1272, Natpe_3045.
Step 3: alpha-D-Glucosamine 1-phosphate => N-Acetyl-alpha-D-glucosamine 1-phosphate. Acetyl-CoA + alpha-D-Glucosamine 1-phosphate <=> CoA + N-Acetyl-alpha-D-glucosamine 1-phosphate (R05332, EC 2.3.1.157). Catalysed by UDP-N-acetylglucosamine diphosphorylase / glucose-1-phosphate thymidylyltransferase / UDP-N-acetylgalactosamine diphosphorylase / glucosamine-1-phosphate N-acetyltransferase / galactosamine-1-phosphate N-acetyltransferase: Natpe_2880.
Step 4: N-Acetyl-alpha-D-glucosamine 1-phosphate => UDP-N-acetyl-alpha-D-glucosamine. UTP + N-Acetyl-alpha-D-glucosamine 1-phosphate <=> Diphosphate + UDP-N-acetyl-alpha-D-glucosamine (R00416, EC 2.7.7.23). Catalysed by UDP-N-acetylglucosamine diphosphorylase / glucose-1-phosphate thymidylyltransferase / UDP-N-acetylgalactosamine diphosphorylase / glucosamine-1-phosphate N-acetyltransferase / galactosamine-1-phosphate N-acetyltransferase: Natpe_2880.

## UDP-MurNAc biosynthesis, Fru-6P => UDP-MurNAc (module M00995, partly present)
Step 1: D-Fructose 6-phosphate => D-Glucosamine 6-phosphate. Reaction R00768 (Natpe_1269, Natpe_3025), as in step 1 of module M00909.
Step 2: D-Glucosamine 6-phosphate => alpha-D-Glucosamine 1-phosphate. Reaction R02060 (Natpe_1272, Natpe_3045), as in step 2 of module M00909.
Step 3: alpha-D-Glucosamine 1-phosphate => N-Acetyl-alpha-D-glucosamine 1-phosphate. Reaction R05332 (Natpe_2880), as in step 3 of module M00909.
Step 4: N-Acetyl-alpha-D-glucosamine 1-phosphate => UDP-N-acetyl-alpha-D-glucosamine. Reaction R00416 (Natpe_2880), as in step 4 of module M00909.
Step 5: UDP-N-acetyl-alpha-D-glucosamine => UDP-N-acetyl-3-(1-carboxyvinyl)-D-glucosamine. Reaction R00660. No gene is listed for this step.
Step 6: UDP-N-acetyl-3-(1-carboxyvinyl)-D-glucosamine => UDP-N-acetylmuramate. UDP-N-acetylmuramate + NAD+ <=> UDP-N-acetyl-3-(1-carboxyvinyl)-D-glucosamine + NADH + H+ (R03191, EC 1.3.1.98). Catalysed by UDP-N-acetylmuramate dehydrogenase: Natpe_3923. Alternatively: UDP-N-acetylmuramate + NADP+ <=> UDP-N-acetyl-3-(1-carboxyvinyl)-D-glucosamine + NADPH + H+ (R03192, EC 1.3.1.98). Catalysed by UDP-N-acetylmuramate dehydrogenase: Natpe_3923.

## UDP-GalNAc biosynthesis, Fru-6P => UDP-GalNAc (module M01002, partly present)
Step 1: D-Fructose 6-phosphate => D-Glucosamine 6-phosphate. Reaction R00768 (Natpe_1269, Natpe_3025), as in step 1 of module M00909.
Step 2: D-Glucosamine 6-phosphate <=> D-Galactosamine 6-phosphate. Reaction R12220. No gene is listed for this step.
Step 3: D-Galactosamine 6-phosphate => alpha-D-Galactosamine 1-phosphate. Reaction R12221. No gene is listed for this step.
Step 4: alpha-D-Galactosamine 1-phosphate => N-Acetyl-alpha-D-galactosamine 1-phosphate. Acetyl-CoA + alpha-D-Galactosamine 1-phosphate <=> CoA + N-Acetyl-alpha-D-galactosamine 1-phosphate (R12242, EC 2.3.1.276). Catalysed by UDP-N-acetylglucosamine diphosphorylase / glucose-1-phosphate thymidylyltransferase / UDP-N-acetylgalactosamine diphosphorylase / glucosamine-1-phosphate N-acetyltransferase / galactosamine-1-phosphate N-acetyltransferase: Natpe_2880.
Step 5: N-Acetyl-alpha-D-galactosamine 1-phosphate => UDP-N-acetyl-D-galactosamine. UTP + N-Acetyl-alpha-D-galactosamine 1-phosphate <=> Diphosphate + UDP-N-acetyl-D-galactosamine (R10183, EC 2.7.7.83). Catalysed by UDP-N-acetylglucosamine diphosphorylase / glucose-1-phosphate thymidylyltransferase / UDP-N-acetylgalactosamine diphosphorylase / glucosamine-1-phosphate N-acetyltransferase / galactosamine-1-phosphate N-acetyltransferase: Natpe_2880.

## UDP-Glc biosynthesis, Glc => UDP-Glc (module M00549, partly present)
Step 1: alpha-D-Glucose => alpha-D-Glucose 6-phosphate. ATP + alpha-D-Glucose <=> ADP + alpha-D-Glucose 6-phosphate (R01786, EC 2.7.1.2). Catalysed by glucokinase: Natpe_0658.
Step 2: alpha-D-Glucose 6-phosphate => D-Glucose 1-phosphate. D-Glucose 1-phosphate <=> alpha-D-Glucose 6-phosphate (R00959, EC 5.4.2.2). Catalysed by phosphomannomutase / phosphoglucomutase: Natpe_0082.
Step 3: D-Glucose 1-phosphate => UDP-glucose. Reaction R00289. No gene is listed for this step.

## dTDP-L-Rha biosynthesis, Glc-1P => dTDP-L-Rha (module M00793, partly present)
Step 1: D-Glucose 1-phosphate => dTDP-glucose. dTTP + D-Glucose 1-phosphate <=> Diphosphate + dTDP-glucose (R02328, EC 2.7.7.24). Catalysed by glucose-1-phosphate thymidylyltransferase: Natpe_0995, Natpe_3269, Natpe_3921, Natpe_4172; UDP-N-acetylglucosamine diphosphorylase / glucose-1-phosphate thymidylyltransferase / UDP-N-acetylgalactosamine diphosphorylase / glucosamine-1-phosphate N-acetyltransferase / galactosamine-1-phosphate N-acetyltransferase: Natpe_2880.
Step 2: dTDP-glucose => dTDP-4-oxo-6-deoxy-D-glucose. dTDP-glucose <=> dTDP-4-oxo-6-deoxy-D-glucose + H2O (R06513, EC 4.2.1.46). Catalysed by dTDP-glucose 4,6-dehydratase: Natpe_4175.
Step 3: dTDP-4-oxo-6-deoxy-D-glucose => dTDP-4-dehydro-beta-L-rhamnose. Reaction R06514. No gene is listed for this step.
Step 4: dTDP-4-dehydro-beta-L-rhamnose => dTDP-L-rhamnose. Reaction R02777. No gene is listed for this step.

## UDP-GalNAcA biosynthesis, UDP-GlcNAc => UDP-GalNAcA (module M01036, partly present)
Step 1: UDP-N-acetyl-alpha-D-glucosamine => UDP-N-acetyl-2-amino-2-deoxy-D-glucuronate. UDP-N-acetyl-alpha-D-glucosamine + 2 NAD+ + H2O <=> UDP-N-acetyl-2-amino-2-deoxy-D-glucuronate + 2 NADH + 2 H+ (R00421, EC 1.1.1.136). Catalysed by UDP-N-acetyl-D-glucosamine/UDP-N-acetyl-D-galactosamine dehydrogenase: Natpe_3027.
Step 2: UDP-N-acetyl-2-amino-2-deoxy-D-glucuronate <=> UDP-N-acetyl-D-galactosaminuronic acid. Reaction R08706. No gene is listed for this step.
Step 3: From the substrate of step 1: UDP-N-acetyl-alpha-D-glucosamine <=> UDP-N-acetyl-D-galactosamine. Reaction R00418. No gene is listed for this step.
Step 4: UDP-N-acetyl-D-galactosamine => UDP-N-acetyl-D-galactosaminuronic acid. UDP-N-acetyl-D-galactosamine + 2 NAD+ + H2O <=> UDP-N-acetyl-D-galactosaminuronic acid + 2 NADH + 2 H+ (R06894, EC 1.1.1.-). Catalysed by UDP-N-acetyl-D-glucosamine/UDP-N-acetyl-D-galactosamine dehydrogenase: Natpe_3027.

## UDP-Xyl/L-Ara biosynthesis, UDP-Glc => UDP-Xyl => UDP-L-Ala (module M00997, partly present)
Step 1: UDP-glucose => UDP-glucuronate. UDP-glucose + H2O + 2 NAD+ <=> UDP-glucuronate + 2 NADH + 2 H+ (R00286, EC 1.1.1.22). Catalysed by UDPglucose 6-dehydrogenase: Natpe_0994, Natpe_3919.
Step 2: UDP-glucuronate => UDP-D-xylose. UDP-glucuronate <=> UDP-D-xylose + CO2 (R01384, EC 4.1.1.35). Catalysed by UDP-glucuronate decarboxylase: Natpe_0997.
Step 3: UDP-D-xylose <=> UDP-L-arabinose. Reaction R01473. No gene is listed for this step.

## GDP-Man biosynthesis, Man => GDP-Man (module M01015, partly present)
Step 1: D-Mannose => D-Mannose 6-phosphate. Reaction R01326. No gene is listed for this step.
Step 2: D-Mannose 6-phosphate <=> D-Mannose 1-phosphate (R01818, EC 5.4.2.8). Catalysed by phosphomannomutase / phosphoglucomutase: Natpe_0082.
Step 3: D-Mannose 1-phosphate => GDP-mannose. GTP + D-Mannose 1-phosphate <=> Diphosphate + GDP-mannose (R00885, EC 2.7.7.13). Catalysed by mannose-1-phosphate guanylyltransferase: Natpe_3386.

## Further reactions
N-Acetylmuramic acid 6-phosphate => N-Acetylmuramate. N-Acetylmuramic acid 6-phosphate + H2O <=> N-Acetylmuramate + Orthophosphate (R11785, EC 3.1.3.105). Catalysed by N-acetyl-D-muramate 6-phosphate phosphatase: Natpe_1649, Natpe_3314.
UDP-N-acetyl-alpha-D-glucosamine <=> UDP-N-acetyl-D-mannosamine (R00420, EC 5.1.3.14). Catalysed by UDP-N-acetylglucosamine 2-epimerase (non-hydrolysing): Natpe_1304.
UDP-glucose <=> UDP-alpha-D-galactose (R00291, EC 5.1.3.2). Catalysed by UDP-glucose 4-epimerase: Natpe_0753, Natpe_1329, Natpe_2032, Natpe_4167, Natpe_4170.
alpha-D-Glucose 6-phosphate <=> D-Fructose 6-phosphate (R13199, EC 5.3.1.9). Catalysed by glucose-6-phosphate isomerase: Natpe_3333.
D-Fructose => D-Fructose 6-phosphate. ATP + D-Fructose <=> ADP + D-Fructose 6-phosphate (R00760, EC 2.7.1.4). Catalysed by fructokinase: Natpe_2434.

## Modules complete in this genome
UDP-GlcNAc biosynthesis, prokaryotes, Fru-6P => UDP-GlcNAc (M00909)
